Polyketide sugar unit biosynthesis in Leuconostoc gasicomitatum (strain DSM 15947 / CECT 5767 / JCM 12535 / LMG 18811 / TB1-10)
Subsystem of Path2Models BMID000000140265, a genome-scale metabolic model of Leuconostoc gasicomitatum (strain DSM 15947 / CECT 5767 / JCM 12535 / LMG 18811 / TB1-10). It holds 4 reactions and 4 genes.
The model assigns no subsystems; reactions are grouped by the KEGG pathway of their KEGG reaction, so a group may be only a fragment of its pathway. Arrows are two-way because the pipeline did not curate directions.

1. dTDP-6-deoxy-L-talose:NADP+ 4-oxidoreductase, EC 1.1.1.133, 1.1.1.134
   H(+) + dTDP-4-dehydro-6-deoxy-L-mannose(2-) + NADPH ⇌ NADP(+) + dTDP-6-deoxy-beta-L-mannose  (intracellular)
   Genes: rfbD [LEGAS_0711] or MetaCyc_GHH1_1737_MONOMER
   KEGG R02776, R02777

2. dTDP-4-dehydro-6-deoxy-D-glucose 3,5-epimerase, EC 5.1.3.13
   dTDP-4-dehydro-6-deoxy-L-mannose(2-) ⇌ dTDP-4-dehydro-6-deoxy-alpha-D-glucose  (intracellular)
   KEGG R06514

3. dTDPglucose 4,6-hydro-lyase, EC 4.2.1.46
   H2O + dTDP-4-dehydro-6-deoxy-alpha-D-glucose ⇌ dTDP-alpha-D-glucose  (intracellular)
   Genes: MetaCyc_GHH1_1232_MONOMER
   KEGG R06513

4. dTTP:alpha-D-glucose-1-phosphate thymidylyltransferase, EC 2.7.7.24, 2.7.7.33
   H(+) + diphosphate(3-) + dTDP-alpha-D-glucose ⇌ H(+) + dTTP(3-) + alpha-D-glucose 1-phosphate(2-)  (intracellular)
   Genes: MetaCyc_GHH1_1295_MONOMER
   KEGG R02328